KBase model GCF_000010425.1: Pyrimidine metabolism
Organism: Bifidobacterium adolescentis ATCC 15703
26 reactions and 20 genes.
The model file names no subsystems; reactions are grouped by the subsystem or pathway that their identifiers have in BiGG, VMH, KEGG or MetaCyc, so a group may be only a fragment of its pathway.

1. ATP:CMP phosphotransferase (rxn00364_c0), EC 2.7.4.14, 2.7.4.25
   ATP + CMP + H+ ⇌ ADP + CDP  (cytosol)
   Genes: der [BAD_RS04330]

2. ATP:CDP phosphotransferase (rxn00409_c0), EC 2.7.4.6
   ATP + CDP → ADP + CTP  (cytosol)

3. 2'-Deoxyuridine 5'-triphosphate:oxydized-thioredoxin 2'-oxidoreductase (rxn05235_c0), EC 1.17.4.2
   CTP + trdrd → H2O + dCTP + trdox  (cytosol)
   Genes: nrdD [BAD_RS06425]

4. NADPH:oxidized-thioredoxin oxidoreductase (rxn05289_c0), EC 1.6.4.5, 1.8.1.9
   NADPH + H+ + trdox ⇌ NADP + trdrd  (cytosol)
   Genes: trxB [BAD_RS08565]

5. 2'-Deoxyuridine 5'-triphosphate:oxydized-thioredoxin 2'-oxidoreductase (rxn05236_c0), EC 1.17.4.2
   UTP + trdrd → H2O + dUTP + trdox  (cytosol)
   Genes: nrdD [BAD_RS06425]

6. dUTP nucleotidohydrolase (rxn01519_c0), EC 3.6.1.19, 3.6.1.23
   H2O + dUTP → PPi + 2 H+ + dUMP  (cytosol)
   Genes: dut [BAD_RS05355]

7. 5,10-Methylenetetrahydrofolate:dUMP C-methyltransferase (rxn01520_c0), EC 2.1.1.45
   5-10-Methylenetetrahydrofolate + dUMP → dTMP + Dihydrofolate  (cytosol)
   Genes: BAD_RS02060

8. ATP:dTMP phosphotransferase (rxn01513_c0), EC 2.7.4.12, 2.7.4.13, 2.7.4.9
   ATP + H+ + dTMP ⇌ ADP + dTDP  (cytosol)
   Genes: tmk [BAD_RS00855]

9. UTP:ammonia ligase(ADP-forming) (rxn00410_c0), EC 6.3.4.2
   ATP + NH3 + UTP ⇌ ADP + Phosphate + CTP + 2 H+  (cytosol)
   Genes: BAD_RS03780

10. ATP:dCMP phosphotransferase (rxn01219_c0), EC 2.7.4.14, 2.7.4.25
   ATP + H+ + dCMP ⇌ ADP + dCDP  (cytosol)
   Genes: der [BAD_RS04330]

11. Orotidine-5'-phosphate:diphosphate phospho-alpha-D-ribosyl-transferase (rxn01362_c0), EC 2.4.2.10
   PRPP + Orotate → PPi + H+ + Orotidylic acid  (cytosol)
   Genes: pyrE [BAD_RS04075]

12. orotidine-5'-phosphate carboxy-lyase (UMP-forming) (rxn00710_c0), EC 4.1.1.23
   H+ + Orotidylic acid → CO2 + UMP  (cytosol)
   Genes: pyrF [BAD_RS02865] and pyrF [BAD_RS04060]

13. GTP:uridine 5'-phosphotransferase (rxn00713_c0), EC 2.7.1.48
   GTP + Uridine ⇌ GDP + H+ + UMP  (cytosol)
   Genes: BAD_RS03280

14. ATP:uridine 5'-phosphotransferase (rxn00709_c0), EC 2.7.1.48
   ATP + Uridine ⇌ ADP + H+ + UMP  (cytosol)
   Genes: BAD_RS03280

15. ITP:uridine 5'-phosphotransferase (rxn00715_c0), EC 2.7.1.48
   ITP + Uridine ⇌ H+ + IDP + UMP  (cytosol)
   Genes: BAD_RS03280

16. ITP:cytidine 5'-phosphotransferase (rxn00707_c0), EC 2.7.1.48
   ITP + Cytidine ⇌ CMP + H+ + IDP  (cytosol)
   Genes: der [BAD_RS04330]

17. ATP:UMP phosphotransferase (rxn00119_c0), EC 2.7.4.14, 2.7.4.22, 2.7.4.4
   ATP + H+ + UMP → ADP + UDP  (cytosol)

18. (S)-Dihydroorotate amidohydrolase (rxn01465_c0), EC 3.5.2.3
   H2O + S-Dihydroorotate ⇌ H+ + N-Carbamoyl-L-aspartate  (cytosol)
   Genes: BAD_RS04055

19. GTP:cytidine 5'-phosphotransferase (rxn00369_c0), EC 2.7.1.-, 2.7.1.48
   GTP + Cytidine ⇌ GDP + CMP + H+  (cytosol)
   Genes: BAD_RS03280

20. uracil hydro-lyase (adding D-ribose 5-phosphate;pseudouridine-5'-phosphate-forming) (rxn00776_c0), EC 3.2.-.-, 4.2.1.70
   Uracil + ribose-5-phosphate → H2O + Pseudouridine 5'-phosphate  (cytosol)
   Genes: (truA [BAD_RS01855] and truB [BAD_RS01895]) or (BAD_RS05990 and BAD_RS04325)

21. UMP:diphosphate phospho-alpha-D-ribosyltransferase (rxn00711_c0), EC 2.4.2.9
   Uracil + PRPP → PPi + H+ + UMP  (cytosol)
   Genes: upp [BAD_RS00665]

22. UTP:L-glutamine amido-ligase (ADP-forming) (rxn00412_c0), EC 6.3.4.2
   H2O + ATP + L-Glutamine + UTP → ADP + Phosphate + L-Glutamate + CTP + 2 H+  (cytosol)
   Genes: BAD_RS03780

23. hydrogen-carbonate:L-glutamine amido-ligase (ADP-forming, carbamate-phosphorylating) (rxn00414_c0), EC 6.3.5.5
   H2O + 2 ATP + L-Glutamine + H2CO3 → 2 ADP + Phosphate + L-Glutamate + 2 H+ + Carbamoylphosphate  (cytosol)
   Genes: carB [BAD_RS02860] and carA [BAD_RS02855]

24. Carbamoyl-phosphate:L-aspartate carbamoyltransferase (rxn01018_c0), EC 2.1.3.2
   L-Aspartate + Carbamoylphosphate → Phosphate + H+ + N-Carbamoyl-L-aspartate  (cytosol)
   Genes: pyrB [BAD_RS04045] or BAD_RS04050

25. ATP:cytidine 5'-phosphotransferase (rxn00365_c0), EC 2.7.1.-, 2.7.1.213, 2.7.1.48
   ATP + Cytidine ⇌ ADP + CMP + H+  (cytosol)
   Genes: BAD_RS03280

26. UTP:cytidine 5'-phosphotransferase (rxn00368_c0), EC 2.7.1.48
   UTP + Cytidine ⇌ UDP + CMP + H+  (cytosol)
   Genes: BAD_RS03280